Cecum.out.p_ctg.gfa.seq.fa.len.circular.fa.045 (ParkinsonLab/ChickenGIT_modeling): genome-scale metabolic model of an organism or community that the file does not name
File Cecum.out.p_ctg.gfa.seq.fa.len.circular.fa.045.xml in the GitHub repository ParkinsonLab/ChickenGIT_modeling.
gapseq version: 1.4.0; Sequence DB md5sum: 954ab58 (2024-11-06, Bacteria)

The model has 835 reactions, 882 metabolites and 123 genes. Metabolites by compartment: cytosol 763, extracellular space 119.

Subsystems (reactions, genes):
- Reactions with no subsystem: 311, 15
- Exchange and demand reactions: 120, 0
- palmitate biosynthesis II (type II fatty acid synthase): 65, 4
- stearate biosynthesis II (bacteria and plants): 65, 4
- PWY-8279: 61, 4
- stearate biosynthesis IV: 58, 4
- octane oxidation: 56, 4
- L-tryptophan degradation V (side chain pathway): 46, 4
- ethanol degradation II: 43, 4
- aromatic biogenic amine degradation (bacteria): 42, 3
- palmitate biosynthesis I (type I fatty acid synthase): 40, 2
- anteiso-branched-chain fatty acid biosynthesis: 38, 2
- odd iso-branched-chain fatty acid biosynthesis: 38, 2
- even iso-branched-chain fatty acid biosynthesis: 38, 2
- heterolactic fermentation: 34, 10
- oleate beta-oxidation: 33, 2
- long-chain fatty acid activation: 33, 2
- wax esters biosynthesis II: 33, 2
- long chain fatty acid ester synthesis (engineered): 33, 2
- fatty acid salvage: 33, 2
- cis-vaccenate biosynthesis: 32, 2
- palmitoleate biosynthesis I (from (5Z)-dodec-5-enoate): 32, 2
- fatty acid elongation -- saturated: 29, 1
- mycolate biosynthesis: 28, 1
- streptorubin B biosynthesis: 27, 1
- (5Z)-dodecenoate biosynthesis I: 26, 1
- 8-amino-7-oxononanoate biosynthesis I: 26, 1
- gondoate biosynthesis (anaerobic): 26, 1
- oleate biosynthesis IV (anaerobic): 26, 1
- (5Z)-dodecenoate biosynthesis II: 26, 1
- Bifidobacterium shunt: 24, 9
- BIFIDOSHUNT2: 24, 9
- hypotaurine degradation: 23, 2
- limonene degradation IV (anaerobic): 23, 2
- pyruvate fermentation to ethanol I: 21, 4
- acetylene degradation: 21, 6
- ethanolamine utilization: 21, 6
- pyruvate fermentation to ethanol III: 20, 3
- tRNA charging: 20, 24
- ethanol degradation I: 19, 3
- (S)-propane-1,2-diol degradation: 19, 5
- phenylethylamine degradation I: 19, 2
- TYR-DEG-4HPAC: 19, 2
- 8-amino-7-oxononanoate biosynthesis IV: 19, 1
- glycolysis IV (plant cytosol): 18, 7
- L-tryptophan degradation VI (via tryptamine): 18, 1
- glycolysis III (from glucose): 17, 6
- glycolysis I (from glucose 6-phosphate): 17, 6
- glycolysis II (from fructose 6-phosphate): 17, 6
- L-valine degradation II: 17, 2
- pyruvate fermentation to ethanol II: 17, 2
- 3-methylbutanol biosynthesis (engineered): 17, 2
- pyruvate fermentation to isobutanol (engineered): 17, 2
- butanol and isobutanol biosynthesis (engineered): 17, 2
- Calvin-Benson-Bassham cycle: 15, 4
- formaldehyde assimilation II (assimilatory RuMP Cycle): 13, 2
- pentose phosphate pathway (non-oxidative branch) II: 13, 2
- PWY-8427: 12, 1
- Entner-Doudoroff pathway III (semi-phosphorylative): 11, 3
- PEPTIDOGLYCANSYN-PWY2: 11, 9
- dTDP-L-rhamnose biosynthesis: 10, 5
- gluconeogenesis I: 9, 5
- pentose phosphate pathway (non-oxidative branch): 9, 1
- pentose phosphate pathway (partial): 9, 1
- pyrimidine deoxyribonucleosides degradation: 9, 1
- di-trans,poly-cis-undecaprenyl phosphate biosynthesis: 9, 2
- fatty acid biosynthesis initiation I: 9, 1
- D-galactose degradation I (Leloir pathway): 8, 3
- 1,3-dimethylbenzene degradation to 3-methylbenzoate: 8, 2
- 1,4-dimethylbenzene degradation to 4-methylbenzoate: 8, 2
- 3-chlorotoluene degradation II: 8, 2
- toluene degradation to benzoate: 8, 2
- UDP-N-acetylmuramoyl-pentapeptide biosynthesis II (lysine-containing): 7, 7
- UDP-N-acetylmuramoyl-pentapeptide biosynthesis I (meso-diaminopimelate containing): 7, 7
- pyruvate fermentation to butanol I: 7, 3
- glucosylglycerol biosynthesis: 7, 3
- PWY-8440: 7, 3
- LNT-DEGRADATION: 7, 2
- reductive glycine pathway of autotrophic CO2 fixation: 6, 3
- L-arginine degradation I (arginase pathway): 6, 1
- L-proline degradation I: 6, 1
- ethylene biosynthesis II (microbes): 6, 1
- UDP-N-acetylmuramoyl-pentapeptide biosynthesis III (meso-diaminopimelate containing): 6, 6
- purine ribonucleosides degradation: 6, 3
- mandelate degradation I: 6, 1
- D-phenylglycine degradation: 6, 1
- ethylene glycol degradation: 6, 3
- pyrimidine deoxyribonucleotides de novo biosynthesis II: 6, 3
- acyl-[acyl-carrier protein] thioesterase pathway: 6, 1
- palmitoleate biosynthesis II (plants and bacteria): 6, 1
- bacterial bioluminescence: 6, 1
- mycobacterial sulfolipid biosynthesis: 6, 1
- pyrimidine deoxyribonucleotides biosynthesis from CTP: 5, 3
- phosphate acquisition: 5, 1
- 2'-deoxy-alpha-D-ribose 1-phosphate degradation: 5, 4
- L-asparagine biosynthesis III (tRNA-dependent): 5, 3
- 1,3-propanediol biosynthesis (engineered): 5, 2
- glucose and glucose-1-phosphate degradation: 5, 2
- glycogen degradation I: 5, 2
- glycogen biosynthesis I (from ADP-D-Glucose): 5, 2
- sucrose degradation II (sucrose synthase): 5, 2
- sucrose degradation IV (sucrose phosphorylase): 5, 2
- GDP-glucose biosynthesis: 5, 2
- streptomycin biosynthesis: 5, 2
- glycogen degradation II: 5, 2
- starch biosynthesis: 5, 2
- UDP-alpha-D-glucose biosynthesis I: 5, 2
- glycogen biosynthesis III (from alpha-maltose 1-phosphate): 5, 2
- CDP-6-deoxy-D-gulose biosynthesis: 5, 2
- diethylphosphate degradation: 5, 1
- FOLATE-SYN-GS1: 5, 1
- NAD phosphorylation and dephosphorylation: 5, 1
- 4-nitrotoluene degradation I: 5, 2
- p-cymene degradation to p-cumate: 5, 2
- (-)-dehydrodiconiferyl alcohol degradation: 5, 2
- L-threonine degradation III (to methylglyoxal): 5, 3
- m-cresol degradation: 5, 1
- 2,5-xylenol and 3,5-xylenol degradation: 5, 1
- pinoresinol degradation: 5, 2
- peptidoglycan maturation (meso-diaminopimelate containing): 5, 4
- ARGDEGRAD-PWY2: 4, 1
- NAD salvage pathway I (PNC VI cycle): 4, 2
- (S)-lactate fermentation to propanoate, acetate and hydrogen: 4, 4
- mycolyl-arabinogalactan-peptidoglycan complex biosynthesis: 4, 2
- peptidoglycan recycling I: 4, 3
- 4-aminobutanoate degradation III: 4, 1
- ethylene glycol biosynthesis (engineered): 4, 2
- erythritol biosynthesis I: 4, 2
- L-lysine degradation I: 4, 1
- L-lysine degradation X: 4, 1
- sedoheptulose bisphosphate bypass: 4, 1
- L-lactaldehyde degradation (anaerobic): 4, 2
- FUCDEGRA-NP: 4, 2
- 4-nitrophenol degradation I: 4, 1
- 4-hydroxyacetophenone degradation: 4, 1
- adenosine deoxyribonucleotides de novo biosynthesis II: 4, 2
- guanosine deoxyribonucleotides de novo biosynthesis II: 4, 2
- pyrimidine deoxyribonucleotides de novo biosynthesis I: 3, 2
- arsenate detoxification I: 3, 5
- EXC-STARCH-N27: 3, 2
- UTP and CTP de novo biosynthesis: 3, 1
- reductive monocarboxylic acid cycle: 3, 1
- purine nucleobases degradation II (anaerobic): 3, 3
- lactate fermentation to acetate, CO2 and hydrogen (Desulfovibrionales): 3, 3
- acetate conversion to acetyl-CoA: 3, 0
- L-isoleucine biosynthesis V: 3, 0
- cis-genanyl-CoA degradation: 3, 0
- PWY-8328: 3, 0
- glutaminyl-tRNAgln biosynthesis via transamidation: 3, 1
- UDP-alpha-D-galactose biosynthesis: 3, 1
- ppGpp biosynthesis: 3, 2
- formaldehyde assimilation I (serine pathway): 3, 2
- L-carnitine degradation III: 3, 2
- CMP-legionaminate biosynthesis I: 3, 2
- UDP-N-acetyl-D-glucosamine biosynthesis I: 3, 2
- putrescine degradation I: 3, 1
- putrescine degradation IV: 3, 1
- putrescine degradation V: 3, 1
- 2,4-dinitrotoluene degradation: 3, 1
- L-valine degradation I: 3, 1
- adenine and adenosine salvage I: 3, 1
- inosine 5'-phosphate degradation: 3, 1
- guanosine nucleotides degradation III: 3, 1
- adenine and adenosine salvage III: 3, 1
- adenine and adenosine salvage V: 3, 1
- guanine and guanosine salvage: 3, 1
- salinosporamide A biosynthesis: 3, 1
- fluoroacetate and fluorothreonine biosynthesis: 3, 1
- purine deoxyribonucleosides degradation I: 3, 1
- adenosine nucleotides degradation II: 3, 1
- xanthine and xanthosine salvage: 3, 1
- dTDP-4-O-demethyl-beta-L-noviose biosynthesis: 3, 2
- dTDP-L-daunosamine biosynthesis: 3, 2
- dTDP-sibirosamine biosynthesis: 3, 2
- 1,4-dichlorobenzene degradation: 3, 1
- gamma-hexachlorocyclohexane degradation: 3, 1
- resorcinol degradation: 3, 1
- pentachlorophenol degradation: 3, 1
- 4-nitrophenol degradation II: 3, 1
- 4-sulfocatechol degradation: 3, 1
- 3,5-dichlorocatechol degradation: 3, 1
- 4-chlorocatechol degradation: 3, 1
- 3-chlorocatechol degradation I (ortho): 3, 1
- 4,5-dichlorocatechol degradation: 3, 1
- 3,4,6-trichlorocatechol degradation: 3, 1
- chlorosalicylate degradation: 3, 1
- 2,4,6-trichlorophenol degradation: 3, 1
- 3-chlorocatechol degradation II (ortho): 3, 1
- 2,4,5-trichlorophenoxyacetate degradation: 3, 1
- 4-aminophenol degradation: 3, 1
- gamma-resorcylate degradation II: 3, 1
- gamma-resorcylate degradation I: 3, 1
- (aminomethyl)phosphonate degradation: 2, 1
- glyphosate degradation III: 2, 1
- arsenate detoxification III (mycothiol): 2, 3
- oleandomycin activation/inactivation: 2, 1
- arsenate detoxification II: 2, 3
- molybdenum cofactor biosynthesis: 2, 3
- roxarsone degradation I: 2, 3
- PI-ABC-TRANS: 2, 3
- adenosine ribonucleotides de novo biosynthesis: 2, 1
- L-methionine degradation I (to L-homocysteine): 2, 1
- S-adenosyl-L-methionine cycle II: 2, 1
- S-adenosyl-L-methionine salvage I: 2, 1
- S-adenosyl-L-methionine biosynthesis: 2, 1
- PWY-6151-GS: 2, 1
- SO4ASSIM-PWY2: 2, 1
- NAD biosynthesis from 2-amino-3-carboxymuconate semialdehyde: 2, 1
- NAD salvage pathway II (PNC IV cycle): 2, 1
- NAD de novo biosynthesis IV (anaerobic): 2, 1
- NAD de novo biosynthesis III: 2, 1
- NAD de novo biosynthesis I (from aspartate): 2, 1
- L-lactaldehyde degradation (aerobic): 2, 1
- lactate biosynthesis (archaea): 2, 1
- L-rhamnose degradation II: 2, 1
- 2-aminoethylphosphonate degradation I: 2, 2
- 2-hydroxypenta-2,4-dienoate degradation: 2, 2
- L-threonine degradation IV: 2, 2
- triethylamine degradation: 2, 2
- 2-deoxy-D-ribose degradation I: 2, 2
- sulfoacetaldehyde degradation IV: 2, 2
- L-lysine fermentation to acetate and butanoate: 2, 3
- gallate degradation III (anaerobic): 2, 3
- acetate and ATP formation from acetyl-CoA I: 2, 3
- pyruvate fermentation to acetate II: 2, 3
- ammonia assimilation cycle III: 2, 0
- L-glutamine degradation I: 2, 0
- L-glutamate biosynthesis I: 2, 0
- guanosine ribonucleotides de novo biosynthesis: 2, 1
- CMP phosphorylation: 2, 1
- L-ornithine degradation II (Stickland reaction): 2, 0
- PWY-8187: 2, 0
- 1,2-dichloroethane degradation: 2, 1
- 4-hydroxyphenylacetate degradation: 2, 1
- CDP-diacylglycerol biosynthesis II: 2, 1
- CDP-diacylglycerol biosynthesis I: 2, 1
- CDP-diacylglycerol biosynthesis III: 2, 1
- L-threonine degradation I: 2, 3
- methylglyoxal degradation III: 2, 1
- pyrimidine ribonucleosides salvage II: 2, 1
- pyrimidine ribonucleosides salvage III: 2, 1
- pyruvate fermentation to butanol II (engineered): 2, 1
- 4-hydroxymandelate degradation: 2, 0
- D-arabinose degradation I: 2, 1
- purine deoxyribonucleosides salvage: 2, 2
- pyrimidine ribonucleosides degradation: 2, 1
- N10-formyl-tetrahydrofolate biosynthesis: 2, 1
- pyrimidine deoxyribonucleosides salvage: 2, 1
- dTDP-D-forosamine biosynthesis: 2, 2
- dTDP-D-desosamine biosynthesis: 2, 2
- dTDP-3-acetamido-alpha-D-fucose biosynthesis: 2, 2
- dTDP-D-olivose, dTDP-D-oliose and dTDP-D-mycarose biosynthesis: 2, 2
- dTDP-L-olivose biosynthesis: 2, 2
- dTDP-L-mycarose biosynthesis: 2, 2
- dTDP-L-megosamine biosynthesis: 2, 2
- dTDP-D-beta-fucofuranose biosynthesis: 2, 2
- dTDP-N-acetylthomosamine biosynthesis: 2, 2
- dTDP-N-acetylviosamine biosynthesis: 2, 2
- dTDP-3-acetamido-3,6-dideoxy-alpha-D-glucose biosynthesis: 2, 2
- dTDP-6-deoxy-alpha-D-allose biosynthesis: 2, 2
- dTDP-alpha-D-mycaminose biosynthesis: 2, 2
- dTDP-beta-L-4-epi-vancosamine biosynthesis: 2, 2
- dTDP-beta-L-digitoxose biosynthesis: 2, 2
- dTDP-D-ravidosamine and dTDP-4-acetyl-D-ravidosamine biosynthesis: 2, 2
- glycerol degradation III: 2, 2
- glycine betaine biosynthesis I (Gram-negative bacteria): 2, 1
- choline degradation I: 2, 1
- glycine betaine biosynthesis II (Gram-positive bacteria): 2, 1
- 4-nitrotoluene degradation II: 2, 1
- 4-chloronitrobenzene degradation: 2, 1
- 2-amino-3-carboxymuconate semialdehyde degradation to 2-hydroxypentadienoate: 2, 1
- 2-aminophenol degradation: 2, 1
- 4-toluenesulfonate degradation I: 2, 1
- 4-coumarate degradation (anaerobic): 2, 1
- vanillin and vanillate degradation I: 2, 1
- vanillin and vanillate degradation II: 2, 1
- 4-coumarate degradation (aerobic): 2, 1
- trans-caffeate degradation (aerobic): 2, 1
- L-alanine biosynthesis III: 2, 2
- molybdopterin biosynthesis: 2, 2
- thiazole component of thiamine diphosphate biosynthesis II: 2, 2
- thiazole component of thiamine diphosphate biosynthesis I: 2, 2
- [2Fe-2S] iron-sulfur cluster biosynthesis: 2, 2
- tRNA-uridine 2-thiolation and selenation (bacteria): 2, 2
- bis(guanylyl molybdopterin) cofactor sulfurylation: 2, 2
- cytidylyl molybdenum cofactor sulfurylation: 2, 2
- THIAZOLE-SYN-GS1: 2, 2
- bile acid 7alpha-dehydroxylation: 2, 1
- bile acid 7beta-dehydroxylation: 2, 1
- BAI-PWY: 2, 1
- PWY2B4Q-9: 1, 1
- pyrimidine deoxyribonucleotides de novo biosynthesis III: 1, 1
- UTP and CTP dephosphorylation II: 1, 1
- UTP and CTP dephosphorylation I: 1, 1
- poly(ribitol phosphate) wall teichoic acid biosynthesis I (B. subtilis): 1, 1
- poly(ribitol phosphate) wall teichoic acid biosynthesis II (S. aureus): 1, 1
- poly(3-O-beta-D-glucopyranosyl-N-acetylgalactosamine 1-phosphate) wall teichoic acid biosynthesis: 1, 1
- ATP biosynthesis: 1, 1
- PWY-8421: 1, 1
- PWY-8422: 1, 1
- PWY-8423: 1, 1
- poly(glycerol phosphate) wall teichoic acid biosynthesis: 1, 1
- NA-F0F1ATPSYN: 1, 1
- methylglyoxal degradation VII: 1, 1
- sulfoacetaldehyde degradation I: 1, 1
- sulfolactate degradation II: 1, 1
- trans-4-hydroxy-L-proline degradation II: 1, 1
- L-arabinose degradation III: 1, 1
- D-galacturonate degradation II: 1, 1
- D-galactarate degradation II: 1, 1
- D-glucarate degradation II: 1, 1
- D-glucuronate degradation II: 1, 1
- L-lyxonate degradation: 1, 1
- D-xylose degradation V: 1, 1
- oxalate degradation IV: 1, 1
- purine nucleobases degradation I (anaerobic): 1, 2
- glycine degradation (Stickland reaction): 1, 2
- glycine biosynthesis III: 1, 1
- UDP-N-acetyl-D-galactosamine biosynthesis I: 1, 1
- teichuronic acid biosynthesis (B. subtilis 168): 1, 1
- PWY4: 1, 0
- 4-aminobutanoate degradation I: 1, 1
- N-methylpyrrolidone degradation: 1, 1
- TCA cycle IV (2-oxoglutarate decarboxylase): 1, 1
- nicotine degradation I (pyridine pathway): 1, 1
- 4-aminobutanoate degradation II: 1, 1
- nicotine degradation II (pyrrolidine pathway): 1, 1
- reductive acetyl coenzyme A pathway I (homoacetogenic bacteria): 1, 1
- formate assimilation into 5,10-methylenetetrahydrofolate: 1, 1
- folate polyglutamylation: 1, 1
- folate transformations I: 1, 1
- LWP-GS: 1, 1
- glycerol degradation V: 1, 1
- glycerol degradation II: 1, 1
- galactitol degradation: 1, 0
- lactose and galactose degradation I: 1, 0
- N-acetyl-D-galactosamine degradation: 1, 0
- D-galactosamine and N-acetyl-D-galactosamine degradation: 1, 0
- D-tagatose degradation: 1, 0
- 4-oxopentanoate degradation: 1, 2
- L-arginine biosynthesis II (acetyl cycle): 1, 0
- L-citrulline degradation: 1, 0
- urea cycle: 1, 0
- L-arginine biosynthesis IV (archaebacteria): 1, 0
- L-arginine degradation IV (arginine decarboxylase/agmatine deiminase pathway): 1, 1
- putrescine biosynthesis II: 1, 1
- aminopropanol phosphate biosynthesis II: 1, 2
- L-threonine degradation II: 1, 2
- UDP-beta-L-arabinose biosynthesis I (from UDP-alpha-D-xylose): 1, 1
- photorespiration II: 1, 1
- myo-inositol degradation I: 1, 1
- GDP-mannose biosynthesis: 1, 1
- beta-(1,4)-mannan degradation: 1, 1
- beta-1,4-D-mannosyl-N-acetyl-D-glucosamine degradation: 1, 1
- pyridoxal 5'-phosphate biosynthesis I: 1, 1
- pyruvate fermentation to (S)-acetoin: 1, 1
- D-carnitine degradation II: 1, 1
- L-lysine degradation IV: 1, 1
- L-phenylalanine degradation II (anaerobic): 1, 1
- phenylethylamine degradation II: 1, 1
- styrene degradation: 1, 1
- phenylethanol degradation: 1, 1
- phenylacetate degradation I (aerobic): 1, 1
- phenylacetate degradation II (anaerobic): 1, 1
- catechol degradation to 2-hydroxypentadienoate II: 1, 1
- protocatechuate degradation III (para-cleavage pathway): 1, 1
- 4-amino-3-hydroxybenzoate degradation: 1, 1
- 2,3-dihydroxybenzoate degradation: 1, 1
- L-arginine degradation VIII (arginine oxidase pathway): 1, 1
- L-arginine degradation IX (arginine:pyruvate transaminase pathway): 1, 1
- protocatechuate degradation I (meta-cleavage pathway): 1, 1
- proline to cytochrome bo oxidase electron transfer: 1, 1
- (5R)-carbapenem carboxylate biosynthesis: 1, 1
- cyclohexanol degradation: 1, 1
- nylon-6 oligomer degradation: 1, 1
- sulfoacetaldehyde degradation II: 1, 1
- mycobactin biosynthesis: 1, 1
- mupirocin biosynthesis: 1, 1
- bryostatin biosynthesis: 1, 1
- pederin biosynthesis: 1, 1
- PWY-8438: 1, 1
- pyruvate fermentation to butanoate: 1, 0
- reductive TCA cycle I: 1, 0
- incomplete reductive TCA cycle: 1, 0
- reductive TCA cycle II: 1, 0
- pyruvate fermentation to acetone: 1, 0
- pyruvate fermentation to hexanol (engineered): 1, 0
- isopropanol biosynthesis (engineered): 1, 0
- PWY-8189: 1, 0
- PWY-8275: 1, 0
- PYR-ACCOA-FROX: 1, 0
- L-selenocysteine biosynthesis I (bacteria): 1, 1
- queuosine biosynthesis: 1, 1
- queuosine biosynthesis III (queuosine salvage): 1, 1
- tetrapyrrole biosynthesis I (from glutamate): 1, 1
- peptidoglycan cross-bridge biosynthesis I (S. aureus): 1, 1
- pyruvate fermentation to (R)-acetoin I: 1, 1

Biomass reaction Bacterial Gram-positive biomass reaction: 36.5027 H2O + 41.3099 ATP + 0.0051655 NADP + 0.0051655 NAD + 0.131708 L-Methionine + 0.0051655 S-Adenosyl-L-methionine + 0.0051655 CoA + 0.302882 L-Glutamate + 0.302882 L-Glutamine + 0.310489 L-Alanine + 0.475006 Glycine + 0.065235 GTP + 0.0051655 Riboflavin + 0.224427 L-Arginine + 0.0401912 CTP + 0.0434227 UTP + 0.0051655 Tetrahydrofolate + 0.0051655 10-Formyltetrahydrofolate + 0.0142772 dATP + 0.216819 L-Threonine + 0.0277901 dGTP + 0.0142772 TTP + 0.37563 L-Lysine + 0.00189232 Bactoprenyl diphosphate + 0.0051655 TPP + 0.0051655 Heme + 0.00729445 Mn2+ + 0.00729445 Zn2+ + 0.00729445 Sulfate + 0.0051655 Putrescine + 0.186864 L-Proline + 0.00729445 Co2+ + 0.0051655 Spermidine + 0.00729445 fe3 + 0.0051655 ACP + 0.00729445 Ca2+ + 0.00729445 Cu2+ + 0.00729445 Fe2+ + 0.128855 L-Tyrosine + 0.172124 L-Aspartate + 0.172124 L-Asparagine + 0.0660919 L-Cysteine + 0.0950963 L-Histidine + 0.313818 L-Isoleucine + 0.403208 L-Leucine + 0.204457 L-Phenylalanine + 0.25153 L-Serine + 0.063239 L-Tryptophan + 0.357086 L-Valine + 0.00729445 K+ + 0.00729445 Mg + 0.0277901 dCTP + 0.00729445 Cl- + 0.0051655 GSH + 0.0051655 FAD + 0.0051655 5-Methyltetrahydrofolate + 0.0051655 Pyridoxal phosphate + 0.0051655 Calomide + 0.0051655 Siroheme + 0.00868943 Phosphatidylglycerol dioctadecanoyl + 0.00868943 Stearoylcardiolipin (B. subtilis) + 0.00868943 Diisoheptadecanoylphosphatidylglycerol + 0.00868943 Isoheptadecanoylcardiolipin (B. subtilis) + 0.00868943 Dianteisoheptadecanoylphosphatidylglycerol + 0.00868943 Anteisoheptadecanoylcardiolipin (B. subtilis) + 0.00868943 phosphatidylethanolamine dioctadecanoyl + 0.00868943 Dianteisoheptadecanoylphosphatidylethanolamine + 0.00868943 Diisoheptadecanoylphosphatidylethanolamine + 0.00189232 tcam + 0.00189232 Peptidoglycan polymer (n subunits) + 0.00189232 glycerol teichoic acid (n=45), linked, unsubstituted + 0.00189232 glycerol teichoic acid (n=45), linked, D-ala substituted + 0.00189232 glycerol teichoic acid (n=45), linked, glucose substituted + 0.00189232 Stearoyllipoteichoic acid (n=24), linked, unsubstituted + 0.00189232 Isoheptadecanoyllipoteichoic acid (n=24), linked, unsubstituted + 0.00189232 Anteisoheptadecanoyllipoteichoic acid (n=24), linked, unsubstituted + 0.00189232 Stearoyllipoteichoic acid (n=24), linked, glucose substituted + 0.00189232 Isoheptadecanoyllipoteichoic acid (n=24), linked, glucose substituted + 0.00189232 Anteisoheptadecanoyllipoteichoic acid (n=24), linked, glucose substituted + 0.00189232 Stearoyllipoteichoic acid (n=24), linked, N-acetyl-D-glucosamine + 0.00189232 Isoheptadecanoyllipoteichoic acid (n=24), linked, N-acetyl-D-glucosamine + 0.00189232 Anteisoheptadecanoyllipoteichoic acid (n=24), linked, N-acetyl-D-glucosamine + 0.00189232 Stearoyllipoteichoic acid (n=24), linked, D-alanine substituted + 0.00189232 Isoheptadecanoyllipoteichoic acid (n=24), linked, D-alanine substituted + 0.00189232 Anteisoheptadecanoyllipoteichoic acid (n=24), linked, D-alanine substituted => 0.285899 PPi + 41.2497 Phosphate + 41.257 H+ + 41.257 ADP + 0.0051655 apo-ACP + 0.0051655 Dimethylbenzimidazole + 0.0051655 Cobinamide + 0.00756929 Peptidoglycan polymer (n-1 subunits) + Biomass